Methionine Metabolism in an organism or community that the file does not name
Subsystem of SRR9220484.asm1 (Gibbons-Lab/2021_microbiome_course_data), a genome-scale metabolic model of an organism or community that the file does not name. It holds 32 reactions and 27 genes.
The model file names no subsystems; reactions are grouped by the subsystem or pathway that their identifiers have in BiGG, VMH, KEGG or MetaCyc, so a group may be only a fragment of its pathway.

- 1,2-Dihydroxy-5-(methylthio)pent-1-en-3-one + O2 -> 4-Methylthio-2-oxobutanoate + Formate + H+ in the cytosol. Acireductone dioxygenase (EC 1.13.11.54), no gene assigned.
- 4-Methylthio-2-oxobutanoate + L-Glutamate <-> 2-Oxoglutarate + H+ + L-Methionine in the cytosol. Methionine transaminase (EC 2.6.1.5, 2.6.1.57), encoded by k141_107_45 or k141_113_85.
- ATP + H2O + L-Methionine -> S-Adenosyl-L-methionine + Phosphate + Diphosphate in the cytosol. Methionine adenosyltransferase (EC 2.5.1.6), encoded by k141_131_29.
- S-Adenosyl-L-methionine + Cytosine <-> 5-Methylcytosine + S-Adenosyl-L-homocysteine + H+ in the cytosol. Cytosine 5 methyltransferase (EC 2.1.1.37), encoded by k141_27_53.
- S-Adenosyl-L-homocysteine + H2O -> Adenine + S-Ribosyl-L-homocysteine in the cytosol. S-adenosylhomocysteine nucleosidase (EC 3.2.2.9), encoded by k141_114_20 or k141_114_21.
- S-Ribosyl-L-homocysteine -> 4,5-dihydroxy-2,3-pentanedione + L-Homocysteine in the cytosol. S-ribosylhomocysteine cleavage enzyme (EC 4.4.1.21), encoded by k141_30_32.
- ATP + 4,5-dihydroxy-2,3-pentanedione -> ADP + (4S)-4-hydroxy-5-phosphonooxypentane-2,3-dione + H+ in the cytosol. Autoinducer-2 kinase, encoded by k141_47_175.
- (4S)-4-hydroxy-5-phosphonooxypentane-2,3-dione -> 3-hydroxy-5-phosphonooxypentane-2,4-dione in the cytosol. Phospho-AI-2 isomerase, encoded by k141_47_168.
- CoA + 3-hydroxy-5-phosphonooxypentane-2,4-dione -> Acetyl-CoA + Dihydroxyacetone phosphate in the cytosol. 3-hydroxy-2,4-pentadione 5-phosphate thiolase, encoded by k141_47_169.
- Acetyl-CoA + L-Homoserine -> O Acetyl L homoserine + CoA in the cytosol. Homoserine O trans acetylase (EC 2.3.1.31), encoded by k141_113_133 or k141_7_250.
- O Acetyl L homoserine + Methanethiol -> Acetate + H+ + L-Methionine in the cytosol. O acetylhomoserine  thiol  lyase (EC 2.5.1.49), encoded by k141_104_141.
- O Acetyl L homoserine + L-Cysteine <-> Acetate + L-Cystathionine + H+ in the cytosol. Metb1 (rev) (EC 2.5.1.48), encoded by k141_14_7.
- L-Cystathionine + H2O -> 2-Oxobutanoate + L-Cysteine + Ammonium in the cytosol. Cystathionine g lyase (EC 4.4.1.1), encoded by k141_14_7 or k141_7_250.
- L-Cysteine + O-Succinyl-L-homoserine -> L-Cystathionine + H+ + Succinate in the cytosol. O-succinylhomoserine lyase (L-cysteine) (EC 2.5.1.48), encoded by k141_14_7.
- L-Cystathionine + H2O -> L-Homocysteine + Ammonium + Pyruvate in the cytosol. Cystathionine b-lyase (EC 4.4.1.8), encoded by k141_104_113 or k141_14_7 or k141_47_94 or k141_7_250.
- S-Adenosyl-L-homocysteine + H2O <-> Adenosine + L-Homocysteine in the cytosol. Adenosylhomocysteinase (EC 3.3.1.1), encoded by k141_114_20.
- L-Homocysteine + L-Serine -> L-Cystathionine + H2O in the cytosol. Cystathionine beta synthase (EC 4.2.1.22), encoded by k141_104_141.
- S-Adenosyl-L-methionine + L-Homocysteine -> S-Adenosyl-L-homocysteine + H+ + L-Methionine in the cytosol. Homocysteine S-methyltransferase (EC 2.1.1.10), encoded by k141_113_127 or k141_35_57.
- H2O + L-Methionine -> 2-Oxobutanoate + Methanethiol + Ammonium in the cytosol. Methionine g lyase (EC 4.4.1.11), encoded by k141_14_7.
- L-Homocysteine + 5 Methyltetrahydropteroyltri L glutamate C25H36N8O12 <-> Tetrahydropteroyltri L glutamate C24H34N8O12 + L-Methionine in the cytosol. MS_1, encoded by k141_142_10.
- L-Homocysteine + S-Methyl-L-methionine -> H+ + 2 L-Methionine in the cytosol. Homocysteine Methyltransferase (EC 2.1.1.10), no gene assigned.
- 5-Methyltetrahydrofolate + L-Homocysteine -> H+ + L-Methionine + 5,6,7,8-Tetrahydrofolate in the cytosol. Methionine synthase (EC 2.1.1.13), encoded by k141_113_127 or k141_88_62 or (k141_113_127 and k141_88_62).
- L-Homocysteine + 5 Methyltetrahydropteroyltri L glutamate C25H36N8O12 -> Tetrahydropteroyltri L glutamate C24H34N8O12 + L-Methionine in the cytosol. 5 methyltetrahydropteroyltriglutamate homocysteine S methyltransferase (EC 2.1.1.14), encoded by k141_88_62.
- Hydrogen sulfide + O-Succinyl-L-homoserine <-> L-Homocysteine + Succinate + H+ in the cytosol. O succinylhomoserine lyase  H2S (EC 2.5.1.-, 2.5.1.48), encoded by k141_14_7 or k141_7_250.
- Hydrogen sulfide + O-Succinyl-L-homoserine <-> H+ + L-Homocysteine + Succinate in the cytosol. O-succinylhomoserine lyase (H2S) (EC 2.5.1.-, 2.5.1.48), encoded by k141_14_7 or k141_7_250.
- O Acetyl L homoserine + Hydrogen sulfide -> Acetate + H+ + L-Homocysteine in the cytosol. O acetylhomoserine  thiol  lyase (EC 2.5.1.49), encoded by k141_14_7 or k141_7_250.
- 4,5-dihydroxy-2,3-pentanedione -> (2R,4S)-2-methyl-2,4-dihydroxydihydrofuran-3-one in the cytosol. 4,5-dihydroxy-2,3-pentanedione cyclization (spontaneous), spontaneous (no gene).
- H2O + (2R,4S)-2-methyl-2,4-dihydroxydihydrofuran-3-one -> (2R,4S)-2-methyl-2,3,3,4-tetrahydroxytetrahydrofuran in the cytosol. (2R,4S)-2-methyl-2,3,3,4-tetrahydroxytetrahydrofuran synthesis (spontaneous), spontaneous (no gene).
- L-Homoserine + Succinyl-CoA -> CoA + O-Succinyl-L-homoserine in the cytosol. Homoserine O-succinyltransferase (EC 2.3.1.46), encoded by k141_113_133.
- H2O + O-Succinyl-L-homoserine -> 2-Oxobutanoate + H+ + Ammonium + Succinate in the cytosol. O succinylhomoserine lyase  elimination   reversible (EC 2.5.1.48, 4.2.99.9), encoded by k141_14_7.
- L-Methionine Sulfoxide + Reduced thioredoxin -> H2O + L-Methionine + Oxidized thioredoxin in the cytosol. L-methionine-S-oxide reductase (EC 1.8.4.13, 1.8.4.14), encoded by k141_72_83 or (k141_121_2 and k141_147_69) or (k141_121_2 and k141_72_83) or (k141_133_45 and k141_142_41) or (k141_133_45 and k141_88_16) or (k141_142_41 and k141_147_69) or (k141_142_41 and k141_72_83) or (k141_147_69 and k141_88_16) or (k141_72_83 and k141_88_16).
- L-methionine-R-sulfoxide + Reduced thioredoxin -> H2O + L-Methionine + Oxidized thioredoxin in the cytosol. L-methionine-R-sulfoxide reductase (EC 1.8.4.14), encoded by k141_142_41 or k141_147_122 or k141_72_83 or k141_88_16 or (k141_121_2 and k141_147_69) or (k141_121_2 and k141_72_83) or (k141_142_41 and k141_147_122) or (k141_142_41 and k141_147_69) or (k141_142_41 and k141_72_83) or (k141_147_122 and k141_88_16) or (k141_147_69 and k141_88_16) or (k141_72_83 and k141_88_16).